Nucleotide Salvage Pathway in an organism or community that the file does not name
Subsystem of iJB785_no_zero_flux_flipped (pnnl-predictive-phenomics/syn_bmca), a genome-scale metabolic model of an organism or community that the file does not name. It holds 21 reactions and 11 genes.
The model file names no subsystems; reactions are grouped by the subsystem or pathway that their identifiers have in BiGG, VMH, KEGG or MetaCyc, so a group may be only a fragment of its pathway.

1. Adenine phosphoribosyltransferase, EC 2.4.2.8, 2.4.2.7
   Adenine + 5-Phospho-alpha-D-ribose 1-diphosphate <=> AMP + Diphosphate  (cytosol)
   Genes: None
   Rhea 16610, 16612; KEGG R00190; MetaNetX MNXR95482

2. DTMP kinase, EC 2.7.4.13, 2.7.4.12, 2.7.4.9
   ATP + DTMP <=> ADP + DTDP  (cytosol)
   Genes: SYNPCC7942_RS00470
   Rhea 13520, 13518; KEGG R02094; MetaNetX MNXR97804

3. Nucleoside-diphosphate kinase (ATP:dTDP), EC 2.7.4.6
   ATP + DTDP <=> ADP + DTTP  (cytosol)
   Genes: SYNPCC7942_RS12670
   Rhea 27682, 27684; KEGG R02093; MetaNetX MNXR101937

4. Ribonucleoside-diphosphate reductase (ADP), EC 1.17.4.1
   ADP + Reduced thioredoxin => DADP + H2O + Oxidized thioredoxin  (cytosol)
   Genes: SYNPCC7942_RS08210
   KEGG R02017; MetaNetX MNXR104060

5. Nucleoside-diphosphate kinase (ATP:dADP), EC 2.7.4.6
   ATP + DADP <=> ADP + DATP  (cytosol)
   Genes: SYNPCC7942_RS12670
   Rhea 27675, 27674; KEGG R01137; MetaNetX MNXR101940

6. Guanylate kinase (GMP:ATP), EC 2.7.4.8
   ATP + GMP <=> ADP + GDP  (cytosol)
   Genes: SYNPCC7942_RS06100
   Rhea 20783, 20782; KEGG R00332; MetaNetX MNXR100144

7. Cytidylate kinase (CMP), EC 2.7.4.25, 2.7.4.14
   ATP + CMP <=> ADP + CDP  (cytosol)
   Genes: SYNPCC7942_RS05900
   Rhea 11603, 11601; KEGG R00512; MetaNetX MNXR97047

8. Ribonucleoside-diphosphate reductase (CDP), EC 1.17.4.1
   CDP + Reduced thioredoxin => DCDP + H2O + Oxidized thioredoxin  (cytosol)
   Genes: SYNPCC7942_RS08210
   KEGG R02024; MetaNetX MNXR104064

9. Nucleoside-diphosphate kinase (ATP:dCDP), EC 2.7.4.6
   ATP + DCDP <=> ADP + DCTP  (cytosol)
   Genes: SYNPCC7942_RS12670
   Rhea 27678, 27681; KEGG R02326; MetaNetX MNXR101939

10. DCTP deaminase, EC 3.5.4.13
   DCTP + H2O + H+ => DUTP + Ammonium  (cytosol)
   Genes: SYNPCC7942_RS03695
   Rhea 22683, 22681; KEGG R02325; MetaNetX MNXR97201

11. Nucleoside-diphosphate kinase (ATP:dUDP), EC 2.7.4.6
   ADP + DUTP <=> ATP + DUDP  (cytosol)
   Genes: SYNPCC7942_RS12670
   Rhea 28584, 28583; KEGG R02331; MetaNetX MNXR101938

12. Uridylate kinase (dUMP), EC 2.7.4.13, 2.7.4.4, 2.7.4.9
   ADP + DUDP <=> ATP + DUMP  (cytosol)
   Genes: SYNPCC7942_RS00470
   Rhea 30658, 30655; KEGG R02098; MetaNetX MNXR105160

13. Nucleoside-diphosphate kinase (ATP:CDP), EC 2.7.4.6
   ATP + CDP <=> ADP + CTP  (cytosol)
   Genes: SYNPCC7942_RS12670
   Rhea 25240, 25239; KEGG R00570; MetaNetX MNXR101936

14. Nicotinate-nucleotide adenylyltransferase, EC 2.7.7.18, 2.7.7.1
   ATP + H+ + Nicotinate D-ribonucleotide <=> Deamino-NAD+ + Diphosphate  (cytosol)
   Genes: SYNPCC7942_RS01040 or SYNPCC7942_RS00540
   Rhea 22863, 22861; KEGG R03005; MetaNetX MNXR101978

15. UMP kinase, EC 2.7.4.4, 2.7.4.22, 2.7.4.14
   ATP + UMP <=> ADP + UDP  (cytosol)
   Genes: SYNPCC7942_RS02570
   Rhea 24400, 24402; KEGG R00158; MetaNetX MNXR105118

16. Ribonucleoside-diphosphate reductase (GDP), EC 1.17.4.1
   GDP + Reduced thioredoxin => DGDP + H2O + Oxidized thioredoxin  (cytosol)
   Genes: SYNPCC7942_RS08210
   KEGG R02019; MetaNetX MNXR104062

17. Nucleoside-diphosphate kinase (ATP:dGDP), EC 2.7.4.6
   ATP + DGDP <=> ADP + DGTP  (cytosol)
   Genes: SYNPCC7942_RS12670
   Rhea 27692, 27690; KEGG R01857; MetaNetX MNXR96118

18. Adenylate kinase, EC 2.7.4.3
   AMP + ATP <=> 2 ADP  (cytosol)
   Genes: SYNPCC7942_RS11240
   Rhea 12975, 12973; KEGG R00127; MetaNetX MNXR95450

19. Adenosine kinase, EC 2.7.1.74, 2.7.1.20
   Adenosine + ATP => ADP + AMP + H+  (cytosol)
   Rhea 20827, 20824; KEGG R00185; MetaNetX MNXR95456

20. Nucleoside-diphosphate kinase (ATP:GDP), EC 2.7.4.6
   ATP + GDP <=> ADP + GTP  (cytosol)
   Genes: SYNPCC7942_RS12670
   Rhea 27689, 27686; KEGG R00330; MetaNetX MNXR96119

21. Nucleoside-diphosphate kinase (ATP:UDP), EC 2.7.4.6
   ATP + UDP <=> ADP + UTP  (cytosol)
   Genes: SYNPCC7942_RS12670
   Rhea 25101, 25098; KEGG R00156; MetaNetX MNXR101935

Genes: None, SYNPCC7942_RS00470, SYNPCC7942_RS08210, SYNPCC7942_RS12670, SYNPCC7942_RS06100, SYNPCC7942_RS03695, SYNPCC7942_RS05900, SYNPCC7942_RS01040, SYNPCC7942_RS00540, SYNPCC7942_RS02570, SYNPCC7942_RS11240